One subsystem of 1423749.3 (emmamglass/ProbioticsAndWomensHealth), a genome-scale metabolic model of Limosilactobacillus gastricus DSM 16045: 8 reactions and 13 genes.
The model file names no subsystems; reactions are grouped by the subsystem or pathway that their identifiers have in BiGG, VMH, KEGG or MetaCyc, so a group may be only a fragment of its pathway.
The model names genes by KEGG entries, such as pth:PTH_0951. These are probably homologs, not this organism's own genes.

1. S-Adenosyl-L-Methionine:Cobalt-Precorrin-5B (C1)-Methyltransferase, EC 2.1.1.195
   S-Adenosyl-L-methionine + Cobalt-precorrin 5B <=> S-Adenosyl-homocysteine + Cobalt-precorrin 6 + H+  (cytosol)
   Genes: pth:PTH_0951 or fpr:FP2_02770 or fpra:CG447_11805 or fpa:FPR_29210

2. Uroporphyrinogen Methyltransferase, EC 2.1.1.107
   UroporphyrinogenIII + 2 S-Adenosyl-L-methionine <=> 2 S-Adenosyl-homocysteine + H+ + Precorrin 2  (cytosol)
   Genes: mprt:ET475_14920

3. S-Adenosyl-L-methionine:uroporphyrin-III C-methyltransferase, EC 1.3.1.76
   Precorrin 2 + NAD <=> Sirohydrochlorin + NADH + 2 H+  (cytosol)
   Genes: mprt:ET475_14920

4. Sirohydrochlorin Ferrochelatase, EC 4.99.1.4
   Fe2+ + Sirohydrochlorin <=> Siroheme + 2 H+  (cytosol)
   Genes: mprt:ET475_14920

5. Anaerobic Cobalt Chelatase, EC 4.99.1.3
   Co2+ + Sirohydrochlorin <=> Cobalt-precorrin 2 + 2 H+  (cytosol)
   Genes: kal:KALB_1452 or lgo:JCM16774_2166

6. adenosylcobyric acid synthase (glutamine-hydrolysing), EC 6.3.5.10
   Adenosyl cobyrinate diamide + 4 H2O + 4 ATP + 4 L-Glutamine <=> Adenosylcobyric acid + 4 ADP + 4 Phosphate + 4 L-Glutamate + 4 H+  (cytosol)
   Genes: mru:mru_1638

7. alpha-ribazole 5-phosphate phosphatase, EC 3.1.3.73
   alpha-Ribazole 5'-phosphate + H2O => alpha-Ribazole + Phosphate  (cytosol)
   Genes: lot:AXF11_05670 or thep:DYI95_010310 or dpr:Despr_0588 or lcz:LCAZH_2021

8. (S)-4-Amino-5-oxopentanoate 4,5-aminomutase, EC 5.4.3.8
   L-Glutamate1-semialdehyde <=> 5-Aminolevulinate  (cytosol)
   Genes: ncn:BZZ01_15460

Genes: pth:PTH_0951, fpr:FP2_02770, fpra:CG447_11805, fpa:FPR_29210, mru:mru_1638, lot:AXF11_05670, thep:DYI95_010310, dpr:Despr_0588, lcz:LCAZH_2021, mprt:ET475_14920, kal:KALB_1452, lgo:JCM16774_2166, ncn:BZZ01_15460

Subsystem: Porphyrin and chlorophyll metabolism